One subsystem of Model Exported from COBRA Toolbox (emilpaulitz/PCM), a genome-scale metabolic model of an organism or community that the file does not name: 5926 reactions and 125 genes (part 40 of 223).

reaction | equation | compartment | EC | gene rule | PMID
photosystem II | 2 H2O, water [chloroplast] + 4 H+, proton [chloroplast] + 4 Photon [chloroplast] + 2 Plastoquinone-9 [chloroplast] + 0.00847227 prot_G00024 [chloroplast] + 0.00585607 prot_G00137 [chloroplast] + 0.00852701 prot_G00232 [chloroplast] + 0.0043989 prot_G00284 [chloroplast] + 0.00411388 prot_G00503 [chloroplast] + 0.00354605 prot_G00579 [chloroplast] + 0.00334461 prot_G00816 [chloroplast] + 0.00747528 prot_G01199 [chloroplast] + 0.0106338 prot_G01365 [chloroplast] + 0.0118793 prot_G01589 [chloroplast] + 0.0033811 prot_G01722 [chloroplast] + 0.0170967 prot_G01731 [chloroplast] + 0.014829 prot_G01779 [chloroplast] + 0.0144323 prot_P56761 [chloroplast] + 0.00342562 prot_P56779 [chloroplast] + 0.00150243 prot_P56781 [chloroplast] + 0.0025454 prot_P56782 [chloroplast] + 0.00239724 prot_P56790 [chloroplast] + 0.00163125 prot_P60129 [chloroplast] + 0.00139477 prot_P61839 [chloroplast] + 0.00161446 prot_P62095 [chloroplast] + 0.00152104 prot_P62100 [chloroplast] + 0.00138054 prot_P62109 [chloroplast] + 0.00172321 prot_P62113 [chloroplast] => O2, oxygen [chloroplast] + 4 H+, proton [thylakoidLumen] + 2 Plastoquinol-9 [chloroplast] | several | 1.10.3.9 | ATTanz_1_CG10300 and ATTanz_1_CG10430 and ATTanz_1_CG11450 and ATTanz_1_CG11460 and ATTanz_1_1G15490 and ATTanz_1_1G42390 and ATTanz_1_1G59910 and ATTanz_1_1G70640 and ATTanz_1_2G14190 and ATTanz_1_2G29960 and ATTanz_1_3G30260 and ATTanz_1_4G14150 and ATTanz_1_5G66040 and AtCg00070 and AtCg00080 and AtCg00220 and AtCg00270 and AtCg00300 and AtCg00550 and AtCg00560 and AtCg00570 and AtCg00580 and AtCg00690 and AtCg00700 | -
photosystem II | 2 H2O, water [chloroplast] + 4 H+, proton [chloroplast] + 4 Photon [chloroplast] + 2 Plastoquinone-9 [chloroplast] + 0.00847227 prot_G00024 [chloroplast] + 0.00585607 prot_G00137 [chloroplast] + 0.00852701 prot_G00232 [chloroplast] + 0.0043989 prot_G00284 [chloroplast] + 0.00411388 prot_G00503 [chloroplast] + 0.00354605 prot_G00579 [chloroplast] + 0.00334461 prot_G00816 [chloroplast] + 0.00747528 prot_G01199 [chloroplast] + 0.0106338 prot_G01365 [chloroplast] + 0.0266649 prot_G01698 [chloroplast] + 0.0118793 prot_G01706 [chloroplast] + 0.0033811 prot_G01722 [chloroplast] + 0.0170967 prot_G01731 [chloroplast] + 0.0144323 prot_P56761 [chloroplast] + 0.00342562 prot_P56779 [chloroplast] + 0.00150243 prot_P56781 [chloroplast] + 0.0025454 prot_P56782 [chloroplast] + 0.00239724 prot_P56790 [chloroplast] + 0.00163125 prot_P60129 [chloroplast] + 0.00139477 prot_P61839 [chloroplast] + 0.00161446 prot_P62095 [chloroplast] + 0.00152104 prot_P62100 [chloroplast] + 0.00138054 prot_P62109 [chloroplast] + 0.00172321 prot_P62113 [chloroplast] => O2, oxygen [chloroplast] + 4 H+, proton [thylakoidLumen] + 2 Plastoquinol-9 [chloroplast] | several | 1.10.3.9 | ATTanz_1_CG10190 and ATTanz_1_CG10540 and ATTanz_1_CG11450 and ATTanz_1_CG11460 and ATTanz_1_1G15490 and ATTanz_1_1G42390 and ATTanz_1_1G59910 and ATTanz_1_1G70640 and ATTanz_1_2G14190 and ATTanz_1_2G29960 and ATTanz_1_3G30260 and ATTanz_1_4G14150 and ATTanz_1_5G66040 and AtCg00070 and AtCg00080 and AtCg00220 and AtCg00270 and AtCg00300 and AtCg00550 and AtCg00560 and AtCg00570 and AtCg00580 and AtCg00690 and AtCg00700 | -
photosystem II | 2 H2O, water [chloroplast] + 4 H+, proton [chloroplast] + 4 Photon [chloroplast] + 2 Plastoquinone-9 [chloroplast] + 0.00847227 prot_G00024 [chloroplast] + 0.00585607 prot_G00137 [chloroplast] + 0.00852701 prot_G00232 [chloroplast] + 0.0043989 prot_G00284 [chloroplast] + 0.00411388 prot_G00503 [chloroplast] + 0.00354605 prot_G00579 [chloroplast] + 0.00334461 prot_G00816 [chloroplast] + 0.00747528 prot_G01199 [chloroplast] + 0.0106338 prot_G01365 [chloroplast] + 0.0033811 prot_G01684 [chloroplast] + 0.0118793 prot_G01706 [chloroplast] + 0.0170967 prot_G01731 [chloroplast] + 0.014829 prot_G01779 [chloroplast] + 0.0144323 prot_P56761 [chloroplast] + 0.00342562 prot_P56779 [chloroplast] + 0.00150243 prot_P56781 [chloroplast] + 0.0025454 prot_P56782 [chloroplast] + 0.00239724 prot_P56790 [chloroplast] + 0.00163125 prot_P60129 [chloroplast] + 0.00139477 prot_P61839 [chloroplast] + 0.00161446 prot_P62095 [chloroplast] + 0.00152104 prot_P62100 [chloroplast] + 0.00138054 prot_P62109 [chloroplast] + 0.00172321 prot_P62113 [chloroplast] => O2, oxygen [chloroplast] + 4 H+, proton [thylakoidLumen] + 2 Plastoquinol-9 [chloroplast] | several | 1.10.3.9 | ATTanz_1_CG10190 and ATTanz_1_CG10430 and ATTanz_1_CG11450 and ATTanz_1_CG11570 and ATTanz_1_1G15490 and ATTanz_1_1G42390 and ATTanz_1_1G59910 and ATTanz_1_1G70640 and ATTanz_1_2G14190 and ATTanz_1_2G29960 and ATTanz_1_3G30260 and ATTanz_1_4G14150 and ATTanz_1_5G66040 and AtCg00070 and AtCg00080 and AtCg00220 and AtCg00270 and AtCg00300 and AtCg00550 and AtCg00560 and AtCg00570 and AtCg00580 and AtCg00690 and AtCg00700 | -
photosystem II | 2 H2O, water [chloroplast] + 4 H+, proton [chloroplast] + 4 Photon [chloroplast] + 2 Plastoquinone-9 [chloroplast] + 0.00847227 prot_G00024 [chloroplast] + 0.00585607 prot_G00137 [chloroplast] + 0.00852701 prot_G00232 [chloroplast] + 0.0043989 prot_G00284 [chloroplast] + 0.00411388 prot_G00503 [chloroplast] + 0.00354605 prot_G00579 [chloroplast] + 0.00334461 prot_G00816 [chloroplast] + 0.00747528 prot_G01199 [chloroplast] + 0.0106338 prot_G01365 [chloroplast] + 0.0118793 prot_G01575 [chloroplast] + 0.0266649 prot_G01619 [chloroplast] + 0.0033811 prot_G01684 [chloroplast] + 0.0170967 prot_G01731 [chloroplast] + 0.0144323 prot_P56761 [chloroplast] + 0.00342562 prot_P56779 [chloroplast] + 0.00150243 prot_P56781 [chloroplast] + 0.0025454 prot_P56782 [chloroplast] + 0.00239724 prot_P56790 [chloroplast] + 0.00163125 prot_P60129 [chloroplast] + 0.00139477 prot_P61839 [chloroplast] + 0.00161446 prot_P62095 [chloroplast] + 0.00152104 prot_P62100 [chloroplast] + 0.00138054 prot_P62109 [chloroplast] + 0.00172321 prot_P62113 [chloroplast] => O2, oxygen [chloroplast] + 4 H+, proton [thylakoidLumen] + 2 Plastoquinol-9 [chloroplast] | several | 1.10.3.9 | ATTanz_1_CG10110 and ATTanz_1_CG10500 and ATTanz_1_CG11450 and ATTanz_1_CG11570 and ATTanz_1_1G15490 and ATTanz_1_1G42390 and ATTanz_1_1G59910 and ATTanz_1_1G70640 and ATTanz_1_2G14190 and ATTanz_1_2G29960 and ATTanz_1_3G30260 and ATTanz_1_4G14150 and ATTanz_1_5G66040 and AtCg00070 and AtCg00080 and AtCg00220 and AtCg00270 and AtCg00300 and AtCg00550 and AtCg00560 and AtCg00570 and AtCg00580 and AtCg00690 and AtCg00700 | -
photosystem II | 2 H2O, water [chloroplast] + 4 H+, proton [chloroplast] + 4 Photon [chloroplast] + 2 Plastoquinone-9 [chloroplast] + 0.00847227 prot_G00024 [chloroplast] + 0.00585607 prot_G00137 [chloroplast] + 0.00852701 prot_G00232 [chloroplast] + 0.0043989 prot_G00284 [chloroplast] + 0.00411388 prot_G00503 [chloroplast] + 0.00354605 prot_G00579 [chloroplast] + 0.00334461 prot_G00816 [chloroplast] + 0.00747528 prot_G01199 [chloroplast] + 0.0106338 prot_G01365 [chloroplast] + 0.0106965 prot_G01588 [chloroplast] + 0.0033811 prot_G01684 [chloroplast] + 0.0266649 prot_G01698 [chloroplast] + 0.0170967 prot_G01717 [chloroplast] + 0.0144323 prot_P56761 [chloroplast] + 0.00342562 prot_P56779 [chloroplast] + 0.00150243 prot_P56781 [chloroplast] + 0.0025454 prot_P56782 [chloroplast] + 0.00239724 prot_P56790 [chloroplast] + 0.00163125 prot_P60129 [chloroplast] + 0.00139477 prot_P61839 [chloroplast] + 0.00161446 prot_P62095 [chloroplast] + 0.00152104 prot_P62100 [chloroplast] + 0.00138054 prot_P62109 [chloroplast] + 0.00172321 prot_P62113 [chloroplast] => O2, oxygen [chloroplast] + 4 H+, proton [thylakoidLumen] + 2 Plastoquinol-9 [chloroplast] | several | 1.10.3.9 | ATTanz_1_CG10360 and ATTanz_1_CG10540 and ATTanz_1_CG11150 and ATTanz_1_CG11570 and ATTanz_1_1G15490 and ATTanz_1_1G42390 and ATTanz_1_1G59910 and ATTanz_1_1G70640 and ATTanz_1_2G14190 and ATTanz_1_2G29960 and ATTanz_1_3G30260 and ATTanz_1_4G14150 and ATTanz_1_5G66040 and AtCg00070 and AtCg00080 and AtCg00220 and AtCg00270 and AtCg00300 and AtCg00550 and AtCg00560 and AtCg00570 and AtCg00580 and AtCg00690 and AtCg00700 | -
photosystem II | 2 H2O, water [chloroplast] + 4 H+, proton [chloroplast] + 4 Photon [chloroplast] + 2 Plastoquinone-9 [chloroplast] + 0.00847227 prot_G00024 [chloroplast] + 0.00585607 prot_G00137 [chloroplast] + 0.00852701 prot_G00232 [chloroplast] + 0.0043989 prot_G00284 [chloroplast] + 0.00411388 prot_G00503 [chloroplast] + 0.00354605 prot_G00579 [chloroplast] + 0.00334461 prot_G00816 [chloroplast] + 0.00747528 prot_G01199 [chloroplast] + 0.0106338 prot_G01365 [chloroplast] + 0.0118793 prot_G01589 [chloroplast] + 0.0266649 prot_G01619 [chloroplast] + 0.0170967 prot_G01673 [chloroplast] + 0.0033811 prot_G01684 [chloroplast] + 0.0144323 prot_P56761 [chloroplast] + 0.00342562 prot_P56779 [chloroplast] + 0.00150243 prot_P56781 [chloroplast] + 0.0025454 prot_P56782 [chloroplast] + 0.00239724 prot_P56790 [chloroplast] + 0.00163125 prot_P60129 [chloroplast] + 0.00139477 prot_P61839 [chloroplast] + 0.00161446 prot_P62095 [chloroplast] + 0.00152104 prot_P62100 [chloroplast] + 0.00138054 prot_P62109 [chloroplast] + 0.00172321 prot_P62113 [chloroplast] => O2, oxygen [chloroplast] + 4 H+, proton [thylakoidLumen] + 2 Plastoquinol-9 [chloroplast] | several | 1.10.3.9 | ATTanz_1_CG10300 and ATTanz_1_CG10500 and ATTanz_1_CG11250 and ATTanz_1_CG11570 and ATTanz_1_1G15490 and ATTanz_1_1G42390 and ATTanz_1_1G59910 and ATTanz_1_1G70640 and ATTanz_1_2G14190 and ATTanz_1_2G29960 and ATTanz_1_3G30260 and ATTanz_1_4G14150 and ATTanz_1_5G66040 and AtCg00070 and AtCg00080 and AtCg00220 and AtCg00270 and AtCg00300 and AtCg00550 and AtCg00560 and AtCg00570 and AtCg00580 and AtCg00690 and AtCg00700 | -
photosystem II | 2 H2O, water [chloroplast] + 4 H+, proton [chloroplast] + 4 Photon [chloroplast] + 2 Plastoquinone-9 [chloroplast] + 0.00847227 prot_G00024 [chloroplast] + 0.00585607 prot_G00137 [chloroplast] + 0.00852701 prot_G00232 [chloroplast] + 0.0043989 prot_G00284 [chloroplast] + 0.00411388 prot_G00503 [chloroplast] + 0.00354605 prot_G00579 [chloroplast] + 0.00334461 prot_G00816 [chloroplast] + 0.00747528 prot_G01199 [chloroplast] + 0.0106338 prot_G01365 [chloroplast] + 0.0118793 prot_G01575 [chloroplast] + 0.0033811 prot_G01684 [chloroplast] + 0.0266649 prot_G01696 [chloroplast] + 0.0167511 prot_G01767 [chloroplast] + 0.0144323 prot_P56761 [chloroplast] + 0.00342562 prot_P56779 [chloroplast] + 0.00150243 prot_P56781 [chloroplast] + 0.0025454 prot_P56782 [chloroplast] + 0.00239724 prot_P56790 [chloroplast] + 0.00163125 prot_P60129 [chloroplast] + 0.00139477 prot_P61839 [chloroplast] + 0.00161446 prot_P62095 [chloroplast] + 0.00152104 prot_P62100 [chloroplast] + 0.00138054 prot_P62109 [chloroplast] + 0.00172321 prot_P62113 [chloroplast] => O2, oxygen [chloroplast] + 4 H+, proton [thylakoidLumen] + 2 Plastoquinol-9 [chloroplast] | several | 1.10.3.9 | ATTanz_1_CG10110 and ATTanz_1_CG10590 and ATTanz_1_CG11350 and ATTanz_1_CG11570 and ATTanz_1_1G15490 and ATTanz_1_1G42390 and ATTanz_1_1G59910 and ATTanz_1_1G70640 and ATTanz_1_2G14190 and ATTanz_1_2G29960 and ATTanz_1_3G30260 and ATTanz_1_4G14150 and ATTanz_1_5G66040 and AtCg00070 and AtCg00080 and AtCg00220 and AtCg00270 and AtCg00300 and AtCg00550 and AtCg00560 and AtCg00570 and AtCg00580 and AtCg00690 and AtCg00700 | -
photosystem II | 2 H2O, water [chloroplast] + 4 H+, proton [chloroplast] + 4 Photon [chloroplast] + 2 Plastoquinone-9 [chloroplast] + 0.00847227 prot_G00024 [chloroplast] + 0.00585607 prot_G00137 [chloroplast] + 0.00852701 prot_G00232 [chloroplast] + 0.0043989 prot_G00284 [chloroplast] + 0.00411388 prot_G00503 [chloroplast] + 0.00354605 prot_G00579 [chloroplast] + 0.00334461 prot_G00816 [chloroplast] + 0.00721216 prot_G01079 [chloroplast] + 0.0106338 prot_G01365 [chloroplast] + 0.0170967 prot_G01601 [chloroplast] + 0.0266649 prot_G01619 [chloroplast] + 0.0033811 prot_G01740 [chloroplast] + 0.0118793 prot_G01761 [chloroplast] + 0.0144323 prot_P56761 [chloroplast] + 0.00342562 prot_P56779 [chloroplast] + 0.00150243 prot_P56781 [chloroplast] + 0.0025454 prot_P56782 [chloroplast] + 0.00239724 prot_P56790 [chloroplast] + 0.00163125 prot_P60129 [chloroplast] + 0.00139477 prot_P61839 [chloroplast] + 0.00161446 prot_P62095 [chloroplast] + 0.00152104 prot_P62100 [chloroplast] + 0.00138054 prot_P62109 [chloroplast] + 0.00172321 prot_P62113 [chloroplast] => O2, oxygen [chloroplast] + 4 H+, proton [thylakoidLumen] + 2 Plastoquinol-9 [chloroplast] | several | 1.10.3.9 | ATTanz_1_CG10500 and ATTanz_1_CG11030 and ATTanz_1_CG11160 and ATTanz_1_CG12230 and ATTanz_1_1G15490 and ATTanz_1_1G42390 and ATTanz_1_1G59910 and ATTanz_1_1G70640 and ATTanz_1_2G14190 and ATTanz_1_2G29960 and ATTanz_1_3G30260 and ATTanz_1_4G28350 and ATTanz_1_5G66040 and AtCg00070 and AtCg00080 and AtCg00220 and AtCg00270 and AtCg00300 and AtCg00550 and AtCg00560 and AtCg00570 and AtCg00580 and AtCg00690 and AtCg00700 | -
photosystem II | 2 H2O, water [chloroplast] + 4 H+, proton [chloroplast] + 4 Photon [chloroplast] + 2 Plastoquinone-9 [chloroplast] + 0.00847227 prot_G00024 [chloroplast] + 0.00585607 prot_G00137 [chloroplast] + 0.00852701 prot_G00232 [chloroplast] + 0.0043989 prot_G00284 [chloroplast] + 0.00411388 prot_G00503 [chloroplast] + 0.00354605 prot_G00579 [chloroplast] + 0.00334461 prot_G00816 [chloroplast] + 0.00747528 prot_G01199 [chloroplast] + 0.0106338 prot_G01365 [chloroplast] + 0.0106965 prot_G01588 [chloroplast] + 0.0266649 prot_G01698 [chloroplast] + 0.0033811 prot_G01765 [chloroplast] + 0.0167511 prot_G01767 [chloroplast] + 0.0144323 prot_P56761 [chloroplast] + 0.00342562 prot_P56779 [chloroplast] + 0.00150243 prot_P56781 [chloroplast] + 0.0025454 prot_P56782 [chloroplast] + 0.00239724 prot_P56790 [chloroplast] + 0.00163125 prot_P60129 [chloroplast] + 0.00139477 prot_P61839 [chloroplast] + 0.00161446 prot_P62095 [chloroplast] + 0.00152104 prot_P62100 [chloroplast] + 0.00138054 prot_P62109 [chloroplast] + 0.00172321 prot_P62113 [chloroplast] => O2, oxygen [chloroplast] + 4 H+, proton [thylakoidLumen] + 2 Plastoquinol-9 [chloroplast] | several | 1.10.3.9 | ATTanz_1_CG10360 and ATTanz_1_CG10540 and ATTanz_1_CG11350 and ATTanz_1_CG11360 and ATTanz_1_1G15490 and ATTanz_1_1G42390 and ATTanz_1_1G59910 and ATTanz_1_1G70640 and ATTanz_1_2G14190 and ATTanz_1_2G29960 and ATTanz_1_3G30260 and ATTanz_1_4G14150 and ATTanz_1_5G66040 and AtCg00070 and AtCg00080 and AtCg00220 and AtCg00270 and AtCg00300 and AtCg00550 and AtCg00560 and AtCg00570 and AtCg00580 and AtCg00690 and AtCg00700 | -
photosystem II | 2 H2O, water [chloroplast] + 4 H+, proton [chloroplast] + 4 Photon [chloroplast] + 2 Plastoquinone-9 [chloroplast] + 0.00847227 prot_G00024 [chloroplast] + 0.00585607 prot_G00137 [chloroplast] + 0.00852701 prot_G00232 [chloroplast] + 0.0043989 prot_G00284 [chloroplast] + 0.00411388 prot_G00503 [chloroplast] + 0.00354605 prot_G00579 [chloroplast] + 0.00334461 prot_G00816 [chloroplast] + 0.00747528 prot_G01199 [chloroplast] + 0.0106338 prot_G01365 [chloroplast] + 0.0106965 prot_G01588 [chloroplast] + 0.0033811 prot_G01664 [chloroplast] + 0.0266649 prot_G01698 [chloroplast] + 0.0170967 prot_G01731 [chloroplast] + 0.0144323 prot_P56761 [chloroplast] + 0.00342562 prot_P56779 [chloroplast] + 0.00150243 prot_P56781 [chloroplast] + 0.0025454 prot_P56782 [chloroplast] + 0.00239724 prot_P56790 [chloroplast] + 0.00163125 prot_P60129 [chloroplast] + 0.00139477 prot_P61839 [chloroplast] + 0.00161446 prot_P62095 [chloroplast] + 0.00152104 prot_P62100 [chloroplast] + 0.00138054 prot_P62109 [chloroplast] + 0.00172321 prot_P62113 [chloroplast] => O2, oxygen [chloroplast] + 4 H+, proton [thylakoidLumen] + 2 Plastoquinol-9 [chloroplast] | several | 1.10.3.9 | ATTanz_1_CG10360 and ATTanz_1_CG10540 and ATTanz_1_CG11260 and ATTanz_1_CG11450 and ATTanz_1_1G15490 and ATTanz_1_1G42390 and ATTanz_1_1G59910 and ATTanz_1_1G70640 and ATTanz_1_2G14190 and ATTanz_1_2G29960 and ATTanz_1_3G30260 and ATTanz_1_4G14150 and ATTanz_1_5G66040 and AtCg00070 and AtCg00080 and AtCg00220 and AtCg00270 and AtCg00300 and AtCg00550 and AtCg00560 and AtCg00570 and AtCg00580 and AtCg00690 and AtCg00700 | -
photosystem II | 2 H2O, water [chloroplast] + 4 H+, proton [chloroplast] + 4 Photon [chloroplast] + 2 Plastoquinone-9 [chloroplast] + 0.00847227 prot_G00024 [chloroplast] + 0.00585607 prot_G00137 [chloroplast] + 0.00852701 prot_G00232 [chloroplast] + 0.0043989 prot_G00284 [chloroplast] + 0.00411388 prot_G00503 [chloroplast] + 0.00354605 prot_G00579 [chloroplast] + 0.00334461 prot_G00816 [chloroplast] + 0.00747528 prot_G01199 [chloroplast] + 0.0106338 prot_G01365 [chloroplast] + 0.0106965 prot_G01588 [chloroplast] + 0.0170967 prot_G01673 [chloroplast] + 0.0266649 prot_G01698 [chloroplast] + 0.0033811 prot_G01722 [chloroplast] + 0.0144323 prot_P56761 [chloroplast] + 0.00342562 prot_P56779 [chloroplast] + 0.00150243 prot_P56781 [chloroplast] + 0.0025454 prot_P56782 [chloroplast] + 0.00239724 prot_P56790 [chloroplast] + 0.00163125 prot_P60129 [chloroplast] + 0.00139477 prot_P61839 [chloroplast] + 0.00161446 prot_P62095 [chloroplast] + 0.00152104 prot_P62100 [chloroplast] + 0.00138054 prot_P62109 [chloroplast] + 0.00172321 prot_P62113 [chloroplast] => O2, oxygen [chloroplast] + 4 H+, proton [thylakoidLumen] + 2 Plastoquinol-9 [chloroplast] | several | 1.10.3.9 | ATTanz_1_CG10360 and ATTanz_1_CG10540 and ATTanz_1_CG11250 and ATTanz_1_CG11460 and ATTanz_1_1G15490 and ATTanz_1_1G42390 and ATTanz_1_1G59910 and ATTanz_1_1G70640 and ATTanz_1_2G14190 and ATTanz_1_2G29960 and ATTanz_1_3G30260 and ATTanz_1_4G14150 and ATTanz_1_5G66040 and AtCg00070 and AtCg00080 and AtCg00220 and AtCg00270 and AtCg00300 and AtCg00550 and AtCg00560 and AtCg00570 and AtCg00580 and AtCg00690 and AtCg00700 | -
photosystem II | 2 H2O, water [chloroplast] + 4 H+, proton [chloroplast] + 4 Photon [chloroplast] + 2 Plastoquinone-9 [chloroplast] + 0.00847227 prot_G00024 [chloroplast] + 0.00585607 prot_G00137 [chloroplast] + 0.00852701 prot_G00232 [chloroplast] + 0.0043989 prot_G00284 [chloroplast] + 0.00411388 prot_G00503 [chloroplast] + 0.00354605 prot_G00579 [chloroplast] + 0.00334461 prot_G00816 [chloroplast] + 0.00747528 prot_G01199 [chloroplast] + 0.0106338 prot_G01365 [chloroplast] + 0.0106965 prot_G01588 [chloroplast] + 0.0170967 prot_G01673 [chloroplast] + 0.0033811 prot_G01684 [chloroplast] + 0.014829 prot_G01779 [chloroplast] + 0.0144323 prot_P56761 [chloroplast] + 0.00342562 prot_P56779 [chloroplast] + 0.00150243 prot_P56781 [chloroplast] + 0.0025454 prot_P56782 [chloroplast] + 0.00239724 prot_P56790 [chloroplast] + 0.00163125 prot_P60129 [chloroplast] + 0.00139477 prot_P61839 [chloroplast] + 0.00161446 prot_P62095 [chloroplast] + 0.00152104 prot_P62100 [chloroplast] + 0.00138054 prot_P62109 [chloroplast] + 0.00172321 prot_P62113 [chloroplast] => O2, oxygen [chloroplast] + 4 H+, proton [thylakoidLumen] + 2 Plastoquinol-9 [chloroplast] | several | 1.10.3.9 | ATTanz_1_CG10360 and ATTanz_1_CG10430 and ATTanz_1_CG11250 and ATTanz_1_CG11570 and ATTanz_1_1G15490 and ATTanz_1_1G42390 and ATTanz_1_1G59910 and ATTanz_1_1G70640 and ATTanz_1_2G14190 and ATTanz_1_2G29960 and ATTanz_1_3G30260 and ATTanz_1_4G14150 and ATTanz_1_5G66040 and AtCg00070 and AtCg00080 and AtCg00220 and AtCg00270 and AtCg00300 and AtCg00550 and AtCg00560 and AtCg00570 and AtCg00580 and AtCg00690 and AtCg00700 | -
photosystem II | 2 H2O, water [chloroplast] + 4 H+, proton [chloroplast] + 4 Photon [chloroplast] + 2 Plastoquinone-9 [chloroplast] + 0.00847227 prot_G00024 [chloroplast] + 0.00585607 prot_G00137 [chloroplast] + 0.00852701 prot_G00232 [chloroplast] + 0.0043989 prot_G00284 [chloroplast] + 0.00411388 prot_G00503 [chloroplast] + 0.00354605 prot_G00579 [chloroplast] + 0.00334461 prot_G00816 [chloroplast] + 0.00747528 prot_G01199 [chloroplast] + 0.0106338 prot_G01365 [chloroplast] + 0.0118793 prot_G01589 [chloroplast] + 0.0033811 prot_G01684 [chloroplast] + 0.0266649 prot_G01696 [chloroplast] + 0.0170967 prot_G01717 [chloroplast] + 0.0144323 prot_P56761 [chloroplast] + 0.00342562 prot_P56779 [chloroplast] + 0.00150243 prot_P56781 [chloroplast] + 0.0025454 prot_P56782 [chloroplast] + 0.00239724 prot_P56790 [chloroplast] + 0.00163125 prot_P60129 [chloroplast] + 0.00139477 prot_P61839 [chloroplast] + 0.00161446 prot_P62095 [chloroplast] + 0.00152104 prot_P62100 [chloroplast] + 0.00138054 prot_P62109 [chloroplast] + 0.00172321 prot_P62113 [chloroplast] => O2, oxygen [chloroplast] + 4 H+, proton [thylakoidLumen] + 2 Plastoquinol-9 [chloroplast] | several | 1.10.3.9 | ATTanz_1_CG10300 and ATTanz_1_CG10590 and ATTanz_1_CG11150 and ATTanz_1_CG11570 and ATTanz_1_1G15490 and ATTanz_1_1G42390 and ATTanz_1_1G59910 and ATTanz_1_1G70640 and ATTanz_1_2G14190 and ATTanz_1_2G29960 and ATTanz_1_3G30260 and ATTanz_1_4G14150 and ATTanz_1_5G66040 and AtCg00070 and AtCg00080 and AtCg00220 and AtCg00270 and AtCg00300 and AtCg00550 and AtCg00560 and AtCg00570 and AtCg00580 and AtCg00690 and AtCg00700 | -
photosystem II | 2 H2O, water [chloroplast] + 4 H+, proton [chloroplast] + 4 Photon [chloroplast] + 2 Plastoquinone-9 [chloroplast] + 0.00847227 prot_G00024 [chloroplast] + 0.00585607 prot_G00137 [chloroplast] + 0.00852701 prot_G00232 [chloroplast] + 0.0043989 prot_G00284 [chloroplast] + 0.00411388 prot_G00503 [chloroplast] + 0.00354605 prot_G00579 [chloroplast] + 0.00334461 prot_G00816 [chloroplast] + 0.00747528 prot_G01199 [chloroplast] + 0.0106338 prot_G01365 [chloroplast] + 0.0118793 prot_G01589 [chloroplast] + 0.0266649 prot_G01619 [chloroplast] + 0.0170967 prot_G01731 [chloroplast] + 0.0033811 prot_G01765 [chloroplast] + 0.0144323 prot_P56761 [chloroplast] + 0.00342562 prot_P56779 [chloroplast] + 0.00150243 prot_P56781 [chloroplast] + 0.0025454 prot_P56782 [chloroplast] + 0.00239724 prot_P56790 [chloroplast] + 0.00163125 prot_P60129 [chloroplast] + 0.00139477 prot_P61839 [chloroplast] + 0.00161446 prot_P62095 [chloroplast] + 0.00152104 prot_P62100 [chloroplast] + 0.00138054 prot_P62109 [chloroplast] + 0.00172321 prot_P62113 [chloroplast] => O2, oxygen [chloroplast] + 4 H+, proton [thylakoidLumen] + 2 Plastoquinol-9 [chloroplast] | several | 1.10.3.9 | ATTanz_1_CG10300 and ATTanz_1_CG10500 and ATTanz_1_CG11360 and ATTanz_1_CG11450 and ATTanz_1_1G15490 and ATTanz_1_1G42390 and ATTanz_1_1G59910 and ATTanz_1_1G70640 and ATTanz_1_2G14190 and ATTanz_1_2G29960 and ATTanz_1_3G30260 and ATTanz_1_4G14150 and ATTanz_1_5G66040 and AtCg00070 and AtCg00080 and AtCg00220 and AtCg00270 and AtCg00300 and AtCg00550 and AtCg00560 and AtCg00570 and AtCg00580 and AtCg00690 and AtCg00700 | -
photosystem II | 2 H2O, water [chloroplast] + 4 H+, proton [chloroplast] + 4 Photon [chloroplast] + 2 Plastoquinone-9 [chloroplast] + 0.00847227 prot_G00024 [chloroplast] + 0.00585607 prot_G00137 [chloroplast] + 0.00852701 prot_G00232 [chloroplast] + 0.0043989 prot_G00284 [chloroplast] + 0.00411388 prot_G00503 [chloroplast] + 0.00354605 prot_G00579 [chloroplast] + 0.00334461 prot_G00816 [chloroplast] + 0.00747528 prot_G01199 [chloroplast] + 0.0106338 prot_G01365 [chloroplast] + 0.0118793 prot_G01589 [chloroplast] + 0.0266649 prot_G01619 [chloroplast] + 0.0033811 prot_G01722 [chloroplast] + 0.0167511 prot_G01767 [chloroplast] + 0.0144323 prot_P56761 [chloroplast] + 0.00342562 prot_P56779 [chloroplast] + 0.00150243 prot_P56781 [chloroplast] + 0.0025454 prot_P56782 [chloroplast] + 0.00239724 prot_P56790 [chloroplast] + 0.00163125 prot_P60129 [chloroplast] + 0.00139477 prot_P61839 [chloroplast] + 0.00161446 prot_P62095 [chloroplast] + 0.00152104 prot_P62100 [chloroplast] + 0.00138054 prot_P62109 [chloroplast] + 0.00172321 prot_P62113 [chloroplast] => O2, oxygen [chloroplast] + 4 H+, proton [thylakoidLumen] + 2 Plastoquinol-9 [chloroplast] | several | 1.10.3.9 | ATTanz_1_CG10300 and ATTanz_1_CG10500 and ATTanz_1_CG11350 and ATTanz_1_CG11460 and ATTanz_1_1G15490 and ATTanz_1_1G42390 and ATTanz_1_1G59910 and ATTanz_1_1G70640 and ATTanz_1_2G14190 and ATTanz_1_2G29960 and ATTanz_1_3G30260 and ATTanz_1_4G14150 and ATTanz_1_5G66040 and AtCg00070 and AtCg00080 and AtCg00220 and AtCg00270 and AtCg00300 and AtCg00550 and AtCg00560 and AtCg00570 and AtCg00580 and AtCg00690 and AtCg00700 | -
photosystem II | 2 H2O, water [chloroplast] + 4 H+, proton [chloroplast] + 4 Photon [chloroplast] + 2 Plastoquinone-9 [chloroplast] + 0.00847227 prot_G00024 [chloroplast] + 0.00585607 prot_G00137 [chloroplast] + 0.00852701 prot_G00232 [chloroplast] + 0.0043989 prot_G00284 [chloroplast] + 0.00411388 prot_G00503 [chloroplast] + 0.00354605 prot_G00579 [chloroplast] + 0.00334461 prot_G00816 [chloroplast] + 0.00747528 prot_G01199 [chloroplast] + 0.0106338 prot_G01365 [chloroplast] + 0.0266649 prot_G01619 [chloroplast] + 0.0033811 prot_G01684 [chloroplast] + 0.0118793 prot_G01706 [chloroplast] + 0.0167511 prot_G01767 [chloroplast] + 0.0144323 prot_P56761 [chloroplast] + 0.00342562 prot_P56779 [chloroplast] + 0.00150243 prot_P56781 [chloroplast] + 0.0025454 prot_P56782 [chloroplast] + 0.00239724 prot_P56790 [chloroplast] + 0.00163125 prot_P60129 [chloroplast] + 0.00139477 prot_P61839 [chloroplast] + 0.00161446 prot_P62095 [chloroplast] + 0.00152104 prot_P62100 [chloroplast] + 0.00138054 prot_P62109 [chloroplast] + 0.00172321 prot_P62113 [chloroplast] => O2, oxygen [chloroplast] + 4 H+, proton [thylakoidLumen] + 2 Plastoquinol-9 [chloroplast] | several | 1.10.3.9 | ATTanz_1_CG10190 and ATTanz_1_CG10500 and ATTanz_1_CG11350 and ATTanz_1_CG11570 and ATTanz_1_1G15490 and ATTanz_1_1G42390 and ATTanz_1_1G59910 and ATTanz_1_1G70640 and ATTanz_1_2G14190 and ATTanz_1_2G29960 and ATTanz_1_3G30260 and ATTanz_1_4G14150 and ATTanz_1_5G66040 and AtCg00070 and AtCg00080 and AtCg00220 and AtCg00270 and AtCg00300 and AtCg00550 and AtCg00560 and AtCg00570 and AtCg00580 and AtCg00690 and AtCg00700 | -
photosystem II | 2 H2O, water [chloroplast] + 4 H+, proton [chloroplast] + 4 Photon [chloroplast] + 2 Plastoquinone-9 [chloroplast] + 0.00847227 prot_G00024 [chloroplast] + 0.00585607 prot_G00137 [chloroplast] + 0.00852701 prot_G00232 [chloroplast] + 0.0043989 prot_G00284 [chloroplast] + 0.00411388 prot_G00503 [chloroplast] + 0.00354605 prot_G00579 [chloroplast] + 0.00334461 prot_G00816 [chloroplast] + 0.00747528 prot_G01199 [chloroplast] + 0.0106338 prot_G01365 [chloroplast] + 0.0118793 prot_G01575 [chloroplast] + 0.0266649 prot_G01696 [chloroplast] + 0.0033811 prot_G01722 [chloroplast] + 0.0170967 prot_G01731 [chloroplast] + 0.0144323 prot_P56761 [chloroplast] + 0.00342562 prot_P56779 [chloroplast] + 0.00150243 prot_P56781 [chloroplast] + 0.0025454 prot_P56782 [chloroplast] + 0.00239724 prot_P56790 [chloroplast] + 0.00163125 prot_P60129 [chloroplast] + 0.00139477 prot_P61839 [chloroplast] + 0.00161446 prot_P62095 [chloroplast] + 0.00152104 prot_P62100 [chloroplast] + 0.00138054 prot_P62109 [chloroplast] + 0.00172321 prot_P62113 [chloroplast] => O2, oxygen [chloroplast] + 4 H+, proton [thylakoidLumen] + 2 Plastoquinol-9 [chloroplast] | several | 1.10.3.9 | ATTanz_1_CG10110 and ATTanz_1_CG10590 and ATTanz_1_CG11450 and ATTanz_1_CG11460 and ATTanz_1_1G15490 and ATTanz_1_1G42390 and ATTanz_1_1G59910 and ATTanz_1_1G70640 and ATTanz_1_2G14190 and ATTanz_1_2G29960 and ATTanz_1_3G30260 and ATTanz_1_4G14150 and ATTanz_1_5G66040 and AtCg00070 and AtCg00080 and AtCg00220 and AtCg00270 and AtCg00300 and AtCg00550 and AtCg00560 and AtCg00570 and AtCg00580 and AtCg00690 and AtCg00700 | -
photosystem II | 2 H2O, water [chloroplast] + 4 H+, proton [chloroplast] + 4 Photon [chloroplast] + 2 Plastoquinone-9 [chloroplast] + 0.00847227 prot_G00024 [chloroplast] + 0.00585607 prot_G00137 [chloroplast] + 0.00852701 prot_G00232 [chloroplast] + 0.0043989 prot_G00284 [chloroplast] + 0.00411388 prot_G00503 [chloroplast] + 0.00354605 prot_G00579 [chloroplast] + 0.00334461 prot_G00816 [chloroplast] + 0.00747528 prot_G01199 [chloroplast] + 0.0106338 prot_G01365 [chloroplast] + 0.0106965 prot_G01588 [chloroplast] + 0.0170967 prot_G01731 [chloroplast] + 0.0033811 prot_G01765 [chloroplast] + 0.014829 prot_G01779 [chloroplast] + 0.0144323 prot_P56761 [chloroplast] + 0.00342562 prot_P56779 [chloroplast] + 0.00150243 prot_P56781 [chloroplast] + 0.0025454 prot_P56782 [chloroplast] + 0.00239724 prot_P56790 [chloroplast] + 0.00163125 prot_P60129 [chloroplast] + 0.00139477 prot_P61839 [chloroplast] + 0.00161446 prot_P62095 [chloroplast] + 0.00152104 prot_P62100 [chloroplast] + 0.00138054 prot_P62109 [chloroplast] + 0.00172321 prot_P62113 [chloroplast] => O2, oxygen [chloroplast] + 4 H+, proton [thylakoidLumen] + 2 Plastoquinol-9 [chloroplast] | several | 1.10.3.9 | ATTanz_1_CG10360 and ATTanz_1_CG10430 and ATTanz_1_CG11360 and ATTanz_1_CG11450 and ATTanz_1_1G15490 and ATTanz_1_1G42390 and ATTanz_1_1G59910 and ATTanz_1_1G70640 and ATTanz_1_2G14190 and ATTanz_1_2G29960 and ATTanz_1_3G30260 and ATTanz_1_4G14150 and ATTanz_1_5G66040 and AtCg00070 and AtCg00080 and AtCg00220 and AtCg00270 and AtCg00300 and AtCg00550 and AtCg00560 and AtCg00570 and AtCg00580 and AtCg00690 and AtCg00700 | -
photosystem II | 2 H2O, water [chloroplast] + 4 H+, proton [chloroplast] + 4 Photon [chloroplast] + 2 Plastoquinone-9 [chloroplast] + 0.00847227 prot_G00024 [chloroplast] + 0.00585607 prot_G00137 [chloroplast] + 0.00852701 prot_G00232 [chloroplast] + 0.0043989 prot_G00284 [chloroplast] + 0.00411388 prot_G00503 [chloroplast] + 0.00354605 prot_G00579 [chloroplast] + 0.00334461 prot_G00816 [chloroplast] + 0.00721216 prot_G01079 [chloroplast] + 0.0106338 prot_G01365 [chloroplast] + 0.0033811 prot_G01568 [chloroplast] + 0.0266649 prot_G01619 [chloroplast] + 0.0170967 prot_G01673 [chloroplast] + 0.0118793 prot_G01761 [chloroplast] + 0.0144323 prot_P56761 [chloroplast] + 0.00342562 prot_P56779 [chloroplast] + 0.00150243 prot_P56781 [chloroplast] + 0.0025454 prot_P56782 [chloroplast] + 0.00239724 prot_P56790 [chloroplast] + 0.00163125 prot_P60129 [chloroplast] + 0.00139477 prot_P61839 [chloroplast] + 0.00161446 prot_P62095 [chloroplast] + 0.00152104 prot_P62100 [chloroplast] + 0.00138054 prot_P62109 [chloroplast] + 0.00172321 prot_P62113 [chloroplast] => O2, oxygen [chloroplast] + 4 H+, proton [thylakoidLumen] + 2 Plastoquinol-9 [chloroplast] | several | 1.10.3.9 | ATTanz_1_CG10500 and ATTanz_1_CG10940 and ATTanz_1_CG11250 and ATTanz_1_CG12230 and ATTanz_1_1G15490 and ATTanz_1_1G42390 and ATTanz_1_1G59910 and ATTanz_1_1G70640 and ATTanz_1_2G14190 and ATTanz_1_2G29960 and ATTanz_1_3G30260 and ATTanz_1_4G28350 and ATTanz_1_5G66040 and AtCg00070 and AtCg00080 and AtCg00220 and AtCg00270 and AtCg00300 and AtCg00550 and AtCg00560 and AtCg00570 and AtCg00580 and AtCg00690 and AtCg00700 | -
photosystem II | 2 H2O, water [chloroplast] + 4 H+, proton [chloroplast] + 4 Photon [chloroplast] + 2 Plastoquinone-9 [chloroplast] + 0.00847227 prot_G00024 [chloroplast] + 0.00585607 prot_G00137 [chloroplast] + 0.00852701 prot_G00232 [chloroplast] + 0.0043989 prot_G00284 [chloroplast] + 0.00411388 prot_G00503 [chloroplast] + 0.00354605 prot_G00579 [chloroplast] + 0.00334461 prot_G00816 [chloroplast] + 0.00747528 prot_G01199 [chloroplast] + 0.0106338 prot_G01365 [chloroplast] + 0.0106965 prot_G01588 [chloroplast] + 0.0033811 prot_G01722 [chloroplast] + 0.0167511 prot_G01767 [chloroplast] + 0.014829 prot_G01779 [chloroplast] + 0.0144323 prot_P56761 [chloroplast] + 0.00342562 prot_P56779 [chloroplast] + 0.00150243 prot_P56781 [chloroplast] + 0.0025454 prot_P56782 [chloroplast] + 0.00239724 prot_P56790 [chloroplast] + 0.00163125 prot_P60129 [chloroplast] + 0.00139477 prot_P61839 [chloroplast] + 0.00161446 prot_P62095 [chloroplast] + 0.00152104 prot_P62100 [chloroplast] + 0.00138054 prot_P62109 [chloroplast] + 0.00172321 prot_P62113 [chloroplast] => O2, oxygen [chloroplast] + 4 H+, proton [thylakoidLumen] + 2 Plastoquinol-9 [chloroplast] | several | 1.10.3.9 | ATTanz_1_CG10360 and ATTanz_1_CG10430 and ATTanz_1_CG11350 and ATTanz_1_CG11460 and ATTanz_1_1G15490 and ATTanz_1_1G42390 and ATTanz_1_1G59910 and ATTanz_1_1G70640 and ATTanz_1_2G14190 and ATTanz_1_2G29960 and ATTanz_1_3G30260 and ATTanz_1_4G14150 and ATTanz_1_5G66040 and AtCg00070 and AtCg00080 and AtCg00220 and AtCg00270 and AtCg00300 and AtCg00550 and AtCg00560 and AtCg00570 and AtCg00580 and AtCg00690 and AtCg00700 | -
photosystem II | 2 H2O, water [chloroplast] + 4 H+, proton [chloroplast] + 4 Photon [chloroplast] + 2 Plastoquinone-9 [chloroplast] + 0.00847227 prot_G00024 [chloroplast] + 0.00585607 prot_G00137 [chloroplast] + 0.00852701 prot_G00232 [chloroplast] + 0.0043989 prot_G00284 [chloroplast] + 0.00411388 prot_G00503 [chloroplast] + 0.00354605 prot_G00579 [chloroplast] + 0.00334461 prot_G00816 [chloroplast] + 0.00747528 prot_G01199 [chloroplast] + 0.0106338 prot_G01365 [chloroplast] + 0.0118793 prot_G01589 [chloroplast] + 0.0266649 prot_G01696 [chloroplast] + 0.0033811 prot_G01765 [chloroplast] + 0.0167511 prot_G01767 [chloroplast] + 0.0144323 prot_P56761 [chloroplast] + 0.00342562 prot_P56779 [chloroplast] + 0.00150243 prot_P56781 [chloroplast] + 0.0025454 prot_P56782 [chloroplast] + 0.00239724 prot_P56790 [chloroplast] + 0.00163125 prot_P60129 [chloroplast] + 0.00139477 prot_P61839 [chloroplast] + 0.00161446 prot_P62095 [chloroplast] + 0.00152104 prot_P62100 [chloroplast] + 0.00138054 prot_P62109 [chloroplast] + 0.00172321 prot_P62113 [chloroplast] => O2, oxygen [chloroplast] + 4 H+, proton [thylakoidLumen] + 2 Plastoquinol-9 [chloroplast] | several | 1.10.3.9 | ATTanz_1_CG10300 and ATTanz_1_CG10590 and ATTanz_1_CG11350 and ATTanz_1_CG11360 and ATTanz_1_1G15490 and ATTanz_1_1G42390 and ATTanz_1_1G59910 and ATTanz_1_1G70640 and ATTanz_1_2G14190 and ATTanz_1_2G29960 and ATTanz_1_3G30260 and ATTanz_1_4G14150 and ATTanz_1_5G66040 and AtCg00070 and AtCg00080 and AtCg00220 and AtCg00270 and AtCg00300 and AtCg00550 and AtCg00560 and AtCg00570 and AtCg00580 and AtCg00690 and AtCg00700 | -
photosystem II | 2 H2O, water [chloroplast] + 4 H+, proton [chloroplast] + 4 Photon [chloroplast] + 2 Plastoquinone-9 [chloroplast] + 0.00847227 prot_G00024 [chloroplast] + 0.00585607 prot_G00137 [chloroplast] + 0.00852701 prot_G00232 [chloroplast] + 0.0043989 prot_G00284 [chloroplast] + 0.00411388 prot_G00503 [chloroplast] + 0.00354605 prot_G00579 [chloroplast] + 0.00334461 prot_G00816 [chloroplast] + 0.00747528 prot_G01199 [chloroplast] + 0.0106338 prot_G01365 [chloroplast] + 0.0118793 prot_G01589 [chloroplast] + 0.0033811 prot_G01664 [chloroplast] + 0.0266649 prot_G01696 [chloroplast] + 0.0170967 prot_G01731 [chloroplast] + 0.0144323 prot_P56761 [chloroplast] + 0.00342562 prot_P56779 [chloroplast] + 0.00150243 prot_P56781 [chloroplast] + 0.0025454 prot_P56782 [chloroplast] + 0.00239724 prot_P56790 [chloroplast] + 0.00163125 prot_P60129 [chloroplast] + 0.00139477 prot_P61839 [chloroplast] + 0.00161446 prot_P62095 [chloroplast] + 0.00152104 prot_P62100 [chloroplast] + 0.00138054 prot_P62109 [chloroplast] + 0.00172321 prot_P62113 [chloroplast] => O2, oxygen [chloroplast] + 4 H+, proton [thylakoidLumen] + 2 Plastoquinol-9 [chloroplast] | several | 1.10.3.9 | ATTanz_1_CG10300 and ATTanz_1_CG10590 and ATTanz_1_CG11260 and ATTanz_1_CG11450 and ATTanz_1_1G15490 and ATTanz_1_1G42390 and ATTanz_1_1G59910 and ATTanz_1_1G70640 and ATTanz_1_2G14190 and ATTanz_1_2G29960 and ATTanz_1_3G30260 and ATTanz_1_4G14150 and ATTanz_1_5G66040 and AtCg00070 and AtCg00080 and AtCg00220 and AtCg00270 and AtCg00300 and AtCg00550 and AtCg00560 and AtCg00570 and AtCg00580 and AtCg00690 and AtCg00700 | -
photosystem II | 2 H2O, water [chloroplast] + 4 H+, proton [chloroplast] + 4 Photon [chloroplast] + 2 Plastoquinone-9 [chloroplast] + 0.00847227 prot_G00024 [chloroplast] + 0.00585607 prot_G00137 [chloroplast] + 0.00852701 prot_G00232 [chloroplast] + 0.0043989 prot_G00284 [chloroplast] + 0.00411388 prot_G00503 [chloroplast] + 0.00354605 prot_G00579 [chloroplast] + 0.00334461 prot_G00816 [chloroplast] + 0.00747528 prot_G01199 [chloroplast] + 0.0106338 prot_G01365 [chloroplast] + 0.0118793 prot_G01589 [chloroplast] + 0.0170967 prot_G01673 [chloroplast] + 0.0266649 prot_G01696 [chloroplast] + 0.0033811 prot_G01722 [chloroplast] + 0.0144323 prot_P56761 [chloroplast] + 0.00342562 prot_P56779 [chloroplast] + 0.00150243 prot_P56781 [chloroplast] + 0.0025454 prot_P56782 [chloroplast] + 0.00239724 prot_P56790 [chloroplast] + 0.00163125 prot_P60129 [chloroplast] + 0.00139477 prot_P61839 [chloroplast] + 0.00161446 prot_P62095 [chloroplast] + 0.00152104 prot_P62100 [chloroplast] + 0.00138054 prot_P62109 [chloroplast] + 0.00172321 prot_P62113 [chloroplast] => O2, oxygen [chloroplast] + 4 H+, proton [thylakoidLumen] + 2 Plastoquinol-9 [chloroplast] | several | 1.10.3.9 | ATTanz_1_CG10300 and ATTanz_1_CG10590 and ATTanz_1_CG11250 and ATTanz_1_CG11460 and ATTanz_1_1G15490 and ATTanz_1_1G42390 and ATTanz_1_1G59910 and ATTanz_1_1G70640 and ATTanz_1_2G14190 and ATTanz_1_2G29960 and ATTanz_1_3G30260 and ATTanz_1_4G14150 and ATTanz_1_5G66040 and AtCg00070 and AtCg00080 and AtCg00220 and AtCg00270 and AtCg00300 and AtCg00550 and AtCg00560 and AtCg00570 and AtCg00580 and AtCg00690 and AtCg00700 | -

Subsystem: Lightreactions